De Novo Triacylglycerol Biosynthesis TG(10:0/17:0/i-17:0) (SMP0108653, PW109695)

Organism: Bos taurus
Category: Metabolic
Propagated by homology from PW032712

Summary
A triglyceride (TG, triacylglycerol, TAG, or triacylglyceride) is an ester derived from glycerol and three fatty acids. Triglycerides are the main constituents of body fat in humans and other animals, as well as vegetable fat. They are also present in the blood to enable the bidirectional transference of adipose fat and blood glucose from the liver, and are a major component of human skin oils (Wikipedia). De novo biosynthesis of triglycerides is also known as the phosphatidic acid pathway, and it is mainly associated with the liver and adipose tissue. All membrane-localized enzymes are coloured dark green in the image. First, dihydroxyacetone phosphate (or glycerone phosphate) from glycolysis is used by the cytosolic enzyme glycerol-3-phosphate dehydrogenase [NAD(+)] to synthesize sn-glycerol 3-phosphate. Second, the mitochondrial outer membrane enzyme glycerol-3-phosphate acyltransferase esterifies an acyl-group to the sn-1 position of sn-glycerol 3-phosphate to form 1-acyl-sn-glycerol 3-phosphate (lysophosphatidic acid or LPA). The next three steps are localized to the endoplasmic reticulum membrane. The enzyme 1-acyl-sn-glycerol-3-phosphate acyltransferase converts LPA into phosphatidic acid (1,2-diacyl-sn-glycerol 3-phosphate) by esterifying an acyl-group to the sn-2 position of the glycerol backbone. Next, magnesium-dependent phosphatidate phosphatase catalyzes the conversion of phosphatidic acid into diacylglycerol. Last, the enzyme diacylglycerol O-acyltransferase synthesizes triacylglycerol from diacylglycerol and a fatty acyl-CoA.

Proteins
Glycerol-3-phosphate dehydrogenase [NAD(+)], cytoplasmic (GPD1, Q5EA88); Dihydroxyacetone phosphate acyltransferase (GNPAT, A4IF87); Lipin 1 (LPIN1, E1BPE8); Diacylglycerol O-acyltransferase 1 (DGAT1, Q8MK44); 1-acyl-sn-glycerol-3-phosphate acyltransferase alpha (AGPAT1, Q95JH2)

Metabolites
Coenzyme A; DG(10:0/17:0/0:0); Decanoyl-CoA; Dihydroxyacetone phosphate; Glycerol 3-phosphate; Heptadecanoyl-CoA; Hydrogen Ion; Isoheptadecanoyl-CoA; LPA(10:0/0:0); NAD; NADH; PA(10:0/17:0); Phosphate; TG(10:0/17:0/i-17:0); Water

Reactions and transport
1. NADH + Dihydroxyacetone phosphate + Hydrogen Ion => NAD + Glycerol 3-phosphate; catalyst: Glycerol-3-phosphate dehydrogenase [NAD(+)], cytoplasmic (GPD1)
2. Decanoyl-CoA + Glycerol 3-phosphate => Coenzyme A + LPA(10:0/0:0); catalyst: Dihydroxyacetone phosphate acyltransferase (GNPAT)
3. Transport: LPA(10:0/0:0) [Mitochondrial Outer Membrane] => LPA(10:0/0:0) [Endoplasmic Reticulum Membrane]
4. Heptadecanoyl-CoA + LPA(10:0/0:0) => Coenzyme A + PA(10:0/17:0); catalyst: 1-acyl-sn-glycerol-3-phosphate acyltransferase alpha (AGPAT1)
5. PA(10:0/17:0) + Water => DG(10:0/17:0/0:0) + Phosphate; catalyst: Lipin 1 (LPIN1)
6. DG(10:0/17:0/0:0) + Isoheptadecanoyl-CoA => Coenzyme A + TG(10:0/17:0/i-17:0); catalyst: Diacylglycerol O-acyltransferase 1 (DGAT1)

Linked pathways
Glycolysis via Dihydroxyacetone phosphate

References
PMID 8944226